One subsystem of EMBL GEMs Bacillus simplex SH B26, a genome-scale metabolic model of Bacillus simplex SH B26: 93 reactions and 77 genes.
The model file names no subsystems; reactions are grouped by the subsystem or pathway that their identifiers have in BiGG, VMH, KEGG or MetaCyc, so a group may be only a fragment of its pathway.

1. 2-dehydro-D-gluconate reductase (NADH)
   H+ + NADH + 2-Dehydro-D-gluconate -> D-Gluconate + NAD+  (cytosol)
   Genes: WP_061466194.1

2. 5-dehydro-D-gluconate reductase, EC 1.1.1.69
   5-Dehydro-D-gluconate + H+ + NADPH <-> D-Gluconate + NADP+  (cytosol)
   Genes: WP_061466101.1

3. Gluconokinase, EC 2.7.1.12
   ATP + D-Gluconate -> 6-Phospho-D-gluconate + ADP + H+  (cytosol)
   Genes: WP_061465818.1

4. 2-dehydro-D-gluconate reductase (NADPH), EC 1.1.1.215
   H+ + NADPH + 2-Dehydro-D-gluconate -> D-Gluconate + NADP+  (cytosol)
   Genes: WP_061466194.1

5. 2hh24dd hydratase
   H2O + 2-Hydroxyhepta-2-4-dienedioate -> 2,4-Dihydroxyhept-2-enedioate  (cytosol)
   Genes: WP_061462960.1

6. 2,4-dihydroxyhept-2-ene-1,7-dioic acid aldolase, EC 4.1.2.52
   2,4-Dihydroxyhept-2-enedioate -> Pyruvate + Succinic semialdehyde  (cytosol)

7. Arbutin 6-phosphate glucohydrolase, EC 3.2.1.86
   Arbutin 6-phosphate + H2O -> D-Glucose 6-phosphate + Hydroquinone  (cytosol)
   Genes: WP_061462154.1 or WP_061462491.1

8. Fructoselysine phosphate deglycase
   Fructoselysine Phosphate + H2O <-> D-Glucose 6-phosphate + L-Lysine  (cytosol)
   Genes: WP_061462590.1

9. Phosphoglucomutase, EC 5.4.2.5
   D-Glucose 1-phosphate <-> D-Glucose 6-phosphate  (cytosol)
   Genes: WP_061440412.1

10. Alpha,alpha-trehalose-phosphate synthase (UDP-forming), EC 2.4.1.15
   D-Glucose 6-phosphate + UDPglucose -> H+ + Alpha,alpha'-Trehalose 6-phosphate + UDP  (cytosol)

11. Trehalose-6-phosphate hydrolase, EC 3.2.1.93
   H2O + Alpha,alpha'-Trehalose 6-phosphate -> D-Glucose 6-phosphate + D-Glucose  (cytosol)
   Genes: WP_061462680.1

12. N-acetylmuramate 6-phosphate hydrolase, EC 4.2.1.126
   N-acetylmuramate 6-phosphate + H2O -> N-Acetyl-D-glucosamine 6-phosphate + D-Lactate  (cytosol)
   Genes: WP_061463756.1

13. N-acetylglucosamine-6-phosphate deacetylase, EC 3.5.1.25
   N-Acetyl-D-glucosamine 6-phosphate + H2O -> Acetate + D-Glucosamine 6-phosphate  (cytosol)
   Genes: WP_061461153.1

14. Glucosamine-6-phosphate deaminase, EC 3.5.99.6
   D-Glucosamine 6-phosphate + H2O -> D-Fructose 6-phosphate + Ammonium  (cytosol)
   Genes: WP_061461152.1

15. D-fructose 6-phosphate phosphatase
   D-Fructose 6-phosphate + H2O -> D-Fructose + Phosphate  (cytosol)
   Genes: WP_061464621.1 or WP_061464837.1 or WP_061465992.1

16. Hexokinase (D-fructose:ATP), EC 2.7.1.4
   ATP + D-Fructose -> ADP + D-Fructose 6-phosphate + H+  (cytosol)
   Genes: WP_057277268.1 or WP_061463502.1

17. Mannitol-1-phosphate 5-dehydrogenase, EC 1.1.1.17
   D-Mannitol 1-phosphate + NAD+ <-> D-Fructose 6-phosphate + H+ + NADH  (cytosol)
   Genes: WP_061464530.1

18. N-acetylmannosamine 6-phosphate epimerase, EC 5.1.3.9
   N-Acetyl-D-mannosamine 6-phosphate <-> N-Acetyl-D-glucosamine 6-phosphate  (cytosol)
   Genes: WP_061463791.1 or WP_061464866.1

19. Adenosine hydrolase, EC 3.2.2.8
   Adenosine + H2O -> Adenine + D-Ribose  (cytosol)
   Genes: WP_061465939.1

20. Ribokinase, EC 2.7.1.15
   ATP + D-Ribose -> ADP + H+ + Alpha-D-Ribose 5-phosphate  (cytosol)
   Genes: WP_061465887.1

21. Phosphopentomutase, EC 5.4.2, 5.4.2.2, 5.4.2.7
   Alpha-D-Ribose 1-phosphate <-> Alpha-D-Ribose 5-phosphate  (cytosol)
   Genes: WP_061463940.1

22. Ribose 5-phosphate phosphatase
   H2O + Alpha-D-Ribose 5-phosphate -> Phosphate + D-Ribose  (cytosol)
   Genes: WP_061464621.1 or WP_061464837.1 or WP_061465992.1

23. Alcohol dehydrogenase (methanol), EC 1.1.1.244
   Methanol + NAD+ <-> Formaldehyde + H+ + NADH  (cytosol)
   Genes: WP_061461313.1

24. Alcohol dehydrogenase (glycerol), EC 1.1.1.72
   D-Glyceraldehyde + H+ + NADH <-> Glycerol + NAD+  (cytosol)
   Genes: WP_061462656.1

25. Glycerol kinase, EC 2.7.1.30
   ATP + Glycerol -> ADP + Glycerol 3-phosphate + H+  (cytosol)
   Genes: WP_061465359.1

26. Glycerol-3-phosphatase, EC 3.1.3.21
   Glycerol 3-phosphate + H2O -> Glycerol + Phosphate  (cytosol)
   Genes: WP_061464621.1 or WP_061464837.1 or WP_061465992.1

27. Alcohol dehydrogenase (butanol), EC 1.1.1, 1.1.1.-
   NAD+ + Butanol <-> Butanal + H+ + NADH  (cytosol)
   Genes: WP_061461313.1 or WP_061462656.1

28. Aldehyde dehydrogenase (butanal, NAD)
   Butanal + H2O + NAD+ -> Butyrate (n-C4:0) + 2 H+ + NADH  (cytosol)
   Genes: WP_061462174.1 or WP_061466047.1

29. Aldehyde dehydrogenase (phenylacetaldehyde, NAD), EC 1.2.1.5
   H2O + NAD+ + Phenylacetaldehyde <-> 2 H+ + NADH + Phenylacetic acid  (cytosol)
   Genes: WP_061462212.1

30. Phenylacetate-CoA ligase, EC 6.2.1.30
   ATP + CoA + Phenylacetic acid -> AMP + Phenylacetyl-CoA + Diphosphate  (cytosol)
   Genes: WP_061461905.1

31. Ring 1,2-phenylacetyl-CoA epoxidase (NADPH)
   H+ + NADPH + O2 + Phenylacetyl-CoA -> H2O + NADP+ + Ring 1,2-epoxyphenylacetyl-CoA  (cytosol)

32. Ring 1,2-epoxyphenylacetyl-CoA isomerase (oxepin-CoA forming)
   Ring 1,2-epoxyphenylacetyl-CoA <-> 2-oxepin-2(3H)-ylideneacetyl-CoA  (cytosol)
   Genes: WP_061461912.1

33. Oxepin-CoA hydrolase/ 3-oxo-5,6-dehydrosuberyl-CoA semialdehyde dehydrogenase (NADP+)
   2-oxepin-2(3H)-ylideneacetyl-CoA + 2 H2O + NADP+ -> 3-oxo-5,6-dehydrosuberyl-CoA + 2 H+ + NADPH  (cytosol)

34. 3-oxo-5,6-dehydrosuberyl-CoA thiolase, EC 2.3.1.223
   3-oxo-5,6-dehydrosuberyl-CoA + CoA -> 2,3-dehydroadipyl-CoA + Acetyl-CoA  (cytosol)
   Genes: WP_061461912.1 and WP_061461915.1

35. 2,3-dehydroadipyl-CoA hydratase, EC 4.2.1.17
   2,3-dehydroadipyl-CoA + H2O <-> (3S)-3-Hydroxyadipyl-CoA  (cytosol)
   Genes: WP_061466016.1

36. 3-hydroxyadipyl-CoA dehydrogenase (NAD+), EC 1.1.1.35
   (3S)-3-Hydroxyadipyl-CoA + NAD+ <-> H+ + NADH + 3-Oxoadipyl-CoA  (cytosol)

37. Allantoate amidohydrolase, EC 3.5.3.9
   Allantoate + 2 H+ + 2 H2O -> CO2 + 2 Ammonium + (-)-Ureidoglycolate  (cytosol)
   Genes: WP_061461899.1

38. N-acetyl-D-mannosamine kinase, EC 2.7.1.60
   N-Acetyl-D-mannosamine + ATP -> N-Acetyl-D-mannosamine 6-phosphate + ADP + H+  (cytosol)
   Genes: WP_061465574.1

39. L-fucose isomerase, EC 5.3.1.3
   D Arabinose <-> D-Ribulose  (cytosol)
   Genes: WP_061462482.1

40. L-arabinose isomerase, EC 5.3.1.4
   L-Arabinose <-> L-Ribulose  (cytosol)

41. L-ribulokinase (L-ribulose), EC 2.7.1.16
   ATP + L-Ribulose -> ADP + H+ + L-Ribulose 5-phosphate  (cytosol)

42. L-ribulose-phosphate 4-epimerase, EC 5.1.3.4
   L-Ribulose 5-phosphate <-> D-Xylulose 5-phosphate  (cytosol)
   Genes: WP_081108695.1

43. Arginine deiminase, EC 3.5.3.6
   L-Arginine + H2O -> L-Citrulline + Ammonium  (cytosol)
   Genes: WP_061463782.1 or WP_061465993.1

44. 6-phospho-beta-glucosidase
   H2O + 6pgg c -> D-Glucose 6-phosphate + D-Glucose  (cytosol)
   Genes: WP_061462154.1 or WP_061462491.1

45. Cytidine hydrolase, EC 3.2.2.8
   Cytidine + H2O -> Cytosine + D-Ribose  (cytosol)
   Genes: WP_061465939.1

46. Deoxyribokinase, EC 2.7.1.15
   ATP + Deoxyribose -> 2-Deoxy-D-ribose 5-phosphate + ADP + H+  (cytosol)
   Genes: WP_061465887.1

47. Deoxyribose-phosphate aldolase, EC 4.1.2.4
   2-Deoxy-D-ribose 5-phosphate -> Acetaldehyde + Glyceraldehyde 3-phosphate  (cytosol)
   Genes: WP_061464109.1

48. Aldehyde dehydrogenase (acetaldehyde, NAD), EC 1.2.1.5
   Acetaldehyde + H2O + NAD+ -> Acetate + 2 H+ + NADH  (cytosol)
   Genes: WP_061462174.1 or WP_061462212.1 or WP_061464592.1 or WP_061466047.1 or WP_061466344.1

49. Aldehyde dehydrogenase (acetaldehyde, NADP), EC 1.2.1.5
   Acetaldehyde + H2O + NADP+ -> Acetate + 2 H+ + NADPH  (cytosol)
   Genes: WP_061461913.1

50. Tagatose-bisphosphate aldolase, EC 4.1.2.40
   D-Tagatose 1,6-biphosphate <-> Dihydroxyacetone phosphate + Glyceraldehyde 3-phosphate  (cytosol)

51. Alkaline phosphatase, EC 3.1.3.2
   Dihydroxyacetone phosphate + H2O -> Dihydroxyacetone + Phosphate  (cytosol)
   Genes: WP_061466275.1 or WP_081108954.1

52. Phosphopentomutase 2 (deoxyribose), EC 5.4.2.7
   2-Deoxy-D-ribose 1-phosphate <-> 2-Deoxy-D-ribose 5-phosphate  (cytosol)
   Genes: WP_061463940.1

53. Beta-fructofuranosidase, EC 3.2.1.26
   H2O + Sucrose 6-phosphate -> D-Fructose + D-Glucose 6-phosphate  (cytosol)
   Genes: WP_061462525.1 or WP_061465832.1

54. Formyl-CoA Transferase, EC 2.8.3.16
   Formyl-CoA + Oxalate <-> Formate + Oxalyl-CoA  (cytosol)
   Genes: WP_061463301.1

55. Fructose-1-phosphate kinase, EC 2.7.1.56
   ATP + D-Fructose 1-phosphate -> ADP + D-Fructose 1,6-bisphosphate + H+  (cytosol)
   Genes: WP_061463548.1

56. Fructoselysine 3-epimerase
   Psicoselysine <-> Fructoselysine  (cytosol)
   Genes: WP_061462588.1

57. Fructoselysine Kinase
   ATP + Fructoselysine -> ADP + Fructoselysine Phosphate + H+  (cytosol)
   Genes: WP_061462591.1

58. Galactarate dehydratase, EC 4.2.1.42
   D-Galactarate -> 5-Dehydro-4-deoxy-D-glucarate + H2O  (cytosol)
   Genes: WP_061466179.1

59. 5-dehydro-4-deoxyglucarate aldolase, EC 4.1.2.20
   5-Dehydro-4-deoxy-D-glucarate -> 2-Hydroxy-3-oxopropanoate + Pyruvate  (cytosol)

60. Tartronate semialdehyde reductase, EC 1.1.1.60
   2-Hydroxy-3-oxopropanoate + H+ + NADH <-> (R)-Glycerate + NAD+  (cytosol)
   Genes: WP_061463314.1

61. Glucarate dehydratase, EC 4.2.1.40
   D-Glucarate -> 5-Dehydro-4-deoxy-D-glucarate + H2O  (cytosol)
   Genes: WP_061464595.1

62. Hydroxypyruvate reductase (NADH), EC 1.1.1.81
   H+ + Hydroxypyruvate + NADH -> (R)-Glycerate + NAD+  (cytosol)
   Genes: WP_061466194.1 or WP_081108730.1

63. Hydroxypyruvate reductase (NADPH), EC 1.1.1.81
   H+ + Hydroxypyruvate + NADPH -> (R)-Glycerate + NADP+  (cytosol)
   Genes: WP_061466194.1

64. Lactaldehyde dehydrogenase, EC 1.2.1.22
   H2O + L-Lactaldehyde + NAD+ -> 2 H+ + L-Lactate + NADH  (cytosol)
   Genes: WP_061462174.1 or WP_061466047.1

65. Lacaldehyde reductase (S-propane-1,2-diol forming), EC 1.1.1.77
   H+ + L-Lactaldehyde + NADH <-> (S)-Propane-1,2-diol + NAD+  (cytosol)
   Genes: WP_061462212.1 or WP_081108827.1

66. Malate decarboxylating oxidoreductase (decarboxylating), EC 1.1.1.83
   D-Malate + NAD+ -> CO2 + NADH + Pyruvate  (cytosol)
   Genes: WP_061464469.1

67. Maltodextrin glucosidase (maltoheptaose), EC 3.2.1.20
   H2O + Maltoheptaose -> D-Glucose + Maltohexaose  (cytosol)
   Genes: WP_061462061.1 or WP_061462063.1 or WP_061465505.1

68. Maltodextrin glucosidase (maltohexaose), EC 3.2.1.20
   H2O + Maltohexaose -> D-Glucose + Maltopentaose  (cytosol)
   Genes: WP_061462061.1 or WP_061462063.1 or WP_061465505.1

69. Maltodextrin glucosidase (maltopentaose), EC 3.2.1.74
   H2O + Maltopentaose -> D-Glucose + Maltotetraose  (cytosol)
   Genes: WP_061462061.1 or WP_061462063.1 or WP_061465505.1

70. Maltodextrin glucosidase (maltotetraose)
   H2O + Maltotetraose -> D-Glucose + Maltotriose  (cytosol)
   Genes: WP_061462061.1 or WP_061462063.1 or WP_061465505.1

71. Maltodextrin glucosidase (maltotriose), EC 3.2.1.20
   H2O + Maltotriose -> D-Glucose + Maltose  (cytosol)
   Genes: WP_061462061.1 or WP_061462063.1 or WP_061465505.1

72. 2-oxopent-4-enoate hydratase, EC 4.2.1.80
   H2O + 2-Oxopent-4-enoate -> 4-Hydroxy-2-oxopentanoate  (cytosol)
   Genes: WP_061462960.1

73. 4-hydroxy-2-oxopentanoate aldolase, EC 4.1.3.39
   4-Hydroxy-2-oxopentanoate -> Acetaldehyde + Pyruvate  (cytosol)
   Genes: WP_061462961.1

74. Phosphofructokinase, EC 2.7.1.56
   ATP + D-Tagatose 6-phosphate -> ADP + H+ + D-Tagatose 1,6-biphosphate  (cytosol)
   Genes: WP_061464364.1

75. Phosphoglycolate phosphatase, EC 3.1.3.18
   2-Phosphoglycolate + H2O -> Glycolate + Phosphate  (cytosol)
   Genes: WP_061461449.1 or WP_061465571.1

76. Glycolate oxidase
   Glycolate + Ubiquinone-8 -> Glyoxylate + Ubiquinol-8  (cytosol)
   Genes: WP_061462546.1

77. Glycolate oxidase
   Glycolate + Menaquinone 8 -> Glyoxylate + Menaquinol 8  (cytosol)
   Genes: WP_061462546.1

78. Glycolate oxidase
   2-Demethylmenaquinone 8 + Glycolate -> 2-Demethylmenaquinol 8 + Glyoxylate  (cytosol)
   Genes: WP_061462546.1

79. Phosphomannomutase, EC 5.4.2.8
   D-Mannose 1-phosphate <-> D-Mannose 6-phosphate  (cytosol)
   Genes: WP_061465194.1

80. Sucrose hydrolyzing enzyme, EC 3.2.1.48
   H2O + Sucrose -> D-Fructose + D-Glucose  (cytosol)
   Genes: WP_061462525.1 or WP_061465505.1 or WP_061465832.1

81. UDPglucose 4-epimerase, EC 5.1.3.2
   UDPglucose <-> UDPgalactose  (cytosol)
   Genes: WP_061461543.1 or WP_061463450.1 or WP_061464197.1 or WP_061465190.1

82. Uridine hydrolase, EC 3.2.2.3
   H2O + Uridine -> D-Ribose + Uracil  (cytosol)
   Genes: WP_061465939.1

83. 4-methyl-2-oxopentaoate dehydrogenase (ferredoxin)
   4-Methyl-2-oxopentanoate + CoA + Ferredoxin (oxidized form 4:2) <-> CO2 + H+ + Isovaleryl-CoA + Ferredoxin (reduced form 4:2)  (cytosol)

84. 3-methyl-2-oxobutanoate dehydrogenase (ferredoxin)
   3-Methyl-2-oxobutanoate + CoA + Ferredoxin (oxidized form 4:2) <-> CO2 + H+ + Isobutyryl-CoA + Ferredoxin (reduced form 4:2)  (cytosol)

85. 3-methyl-2-oxopentanoate dehydrogenase (ferredoxin)
   (S)-3-Methyl-2-oxopentanoate + CoA + Ferredoxin (oxidized form 4:2) <-> CO2 + H+ + 2-Methylbutanoyl-CoA + Ferredoxin (reduced form 4:2)  (cytosol)

86. Acetate-CoA ligase (ADP-forming), EC 6.2.1.13
   ATP + CoA + Propionate (n-C3:0) -> ADP + Phosphate + Propanoyl-CoA  (cytosol)
   Genes: WP_061463188.1

87. Propanoyl-CoA: succinate CoA-transferase, EC 2.8.3.1
   Propanoyl-CoA + Succinate -> Propionate (n-C3:0) + Succinyl-CoA  (cytosol)
   Genes: WP_061461424.1

88. Propionate kinase, EC 2.7.2.15
   ADP + Propanoyl phosphate <-> ATP + Propionate (n-C3:0)  (cytosol)
   Genes: WP_061464381.1

89. Methylmalonyl-CoA mutase
   Succinyl-CoA -> (S)-Methylmalonyl-CoA  (cytosol)
   Genes: WP_061463298.1

90. Methylmalonyl-CoA decarboxylase, EC 4.1.1.9
   H+ + (S)-Methylmalonyl-CoA -> CO2 + Propanoyl-CoA  (cytosol)

91. Phosphate acetyltransferase, EC 2.3.1.8
   Phosphate + Propanoyl-CoA -> CoA + Propanoyl phosphate  (cytosol)
   Genes: WP_061466318.1

92. Methylmalonyl-CoA epimerase, EC 5.1.99.1
   (R)-Methylmalonyl-CoA <-> (S)-Methylmalonyl-CoA  (cytosol)
   Genes: WP_061463971.1

93. Methylmalonyl-CoA mutase, EC 5.4.99.2
   Succinyl-CoA -> (R)-Methylmalonyl-CoA  (cytosol)
   Genes: WP_061463298.1 or (WP_061463298.1 and WP_061463979.1)

Subsystem: Alternate Carbon Metabolism